# Protein processing in endoplasmic reticulum - Acetobacter pasteurianus IFO 3283-01-42C
KEGG pathway apw04141
Organism: Acetobacter pasteurianus IFO 3283-01-42C (Prokaryotes > Bacteria > Alphaproteobacteria > Acetobacter)
The steps and any description are KEGG's general ones. This genome's genes are matched to them by orthology.
Class: Genetic Information Processing > Folding, sorting and degradation

Genes
htpG (APA42C_03340): heat shock protein HtpG/Hsp90 [K04079]
hspA (APA42C_05970): heat shock protein Hsp20/alpha/HspA [K13993]
